# Metabolic pathways - Comamonas aquatica (part 5 of 7)
KEGG pathway caqt01100
Organism: Comamonas aquatica (Prokaryotes > Bacteria > Betaproteobacteria > Comamonas)
Genes are placed on KEGG's reference pathway by orthology. The organism may not use every step.

## GDP-DDmanHep biosynthesis, sedoheptulose-7P => GDP-DDmanHep (module M01028, partly present)
Step 3: D-glycero-alpha-D-manno-Heptose 1,7-bisphosphate <=> D-glycero-alpha-D-manno-Heptose 1-phosphate. D-glycero-alpha-D-manno-Heptose 1,7-bisphosphate + H2O <=> D-glycero-alpha-D-manno-Heptose 1-phosphate + Orthophosphate (R09771, EC 3.1.3.83). Catalysed by D-glycero-D-manno-heptose 1,7-bisphosphate phosphatase: KAQ61_13750.
Step 4: D-glycero-alpha-D-manno-Heptose 1-phosphate <=> GDP-D-glycero-alpha-D-manno-heptose. Reaction R09772. No gene is listed for this step.

## Further reactions
- 3-Oxopropanoate <=> 3-Hydroxypropanoate. 3-Hydroxypropanoate + NADP+ <=> 3-Oxopropanoate + NADPH + H+ (R09289, EC 1.1.1.-). Catalysed by 3-hydroxy acid dehydrogenase / malonic semialdehyde reductase: KAQ61_02915.
- 3-Hydroxypropionyl-CoA <=> Propenoyl-CoA. 3-Hydroxypropionyl-CoA <=> Propenoyl-CoA + H2O (R03045, EC 4.2.1.17). Catalysed by enoyl-CoA hydratase: KAQ61_13165.
- 3-Methylfumaryl-CoA <=> (3S)-Citramalyl-CoA. 3-Methylfumaryl-CoA + H2O <=> (3S)-Citramalyl-CoA (R09282, EC 4.2.1.153). Catalysed by 3-methylfumaryl-CoA hydratase: KAQ61_17040.
- 3-Oxo-OPC8-CoA <=> OPC6-CoA. OPC6-CoA + Acetyl-CoA <=> CoA + 3-Oxo-OPC8-CoA (R07891, EC 2.3.1.16). Catalysed by acetyl-CoA acyltransferase: KAQ61_13590.
- 3-Oxo-OPC6-CoA <=> OPC4-CoA. OPC4-CoA + Acetyl-CoA <=> CoA + 3-Oxo-OPC6-CoA (R07895, EC 2.3.1.16). Catalysed by acetyl-CoA acyltransferase: KAQ61_13590.
- 3-Oxo-OPC4-CoA <=> (+)-7-Isojasmonic acid CoA. (+)-7-Isojasmonic acid CoA + Acetyl-CoA <=> CoA + 3-Oxo-OPC4-CoA (R07899, EC 2.3.1.16). Catalysed by acetyl-CoA acyltransferase: KAQ61_13590.
- Acetoacetyl-CoA <=> (R)-3-Hydroxybutanoyl-CoA. (R)-3-Hydroxybutanoyl-CoA + NADP+ <=> Acetoacetyl-CoA + NADPH + H+ (R01977, EC 1.1.1.36). Catalysed by acetoacetyl-CoA reductase: phbB (KAQ61_06715).
- 2-Oxoglutarate <=> L-Glutamate. L-Glutamate + NADP+ + H2O <=> 2-Oxoglutarate + Ammonia + NADPH + H+ (R00248, EC 1.4.1.13, 1.4.1.3, 1.4.1.4). Catalysed by glutamate dehydrogenase (NAD(P)+): KAQ61_17005; glutamate dehydrogenase (NADP+): gdhA (KAQ61_02630); glutamate synthase (NADPH) large chain: KAQ61_00465; glutamate synthase (NADPH) small chain: KAQ61_00470.
- D-Erythrose 4-phosphate + Glycerone phosphate <=> Sedoheptulose 1,7-bisphosphate. Sedoheptulose 1,7-bisphosphate <=> Glycerone phosphate + D-Erythrose 4-phosphate (R01829, EC 4.1.2.13). Catalysed by fructose-bisphosphate aldolase, class II: fba.
- 5'-Methylthioadenosine <=> 5-Methylthio-D-ribose. 5'-Methylthioadenosine + H2O <=> Adenine + 5-Methylthio-D-ribose (R01401, EC 3.2.2.9). Catalysed by adenosylhomocysteine nucleosidase: KAQ61_16270.
- 5'-Methylthioadenosine <=> S-Methyl-5-thio-D-ribose 1-phosphate. 5'-Methylthioadenosine + Orthophosphate <=> Adenine + S-Methyl-5-thio-D-ribose 1-phosphate (R01402, EC 2.4.2.28). Catalysed by purine-nucleoside/S-methyl-5'-thioadenosine phosphorylase / adenosine deaminase: pgeF.
- 1,2-Dihydroxy-5-(methylthio)pent-1-en-3-one <=> 4-Methylthio-2-oxobutanoic acid. 1,2-Dihydroxy-5-(methylthio)pent-1-en-3-one + Oxygen <=> 4-Methylthio-2-oxobutanoic acid + Formate (R07364, EC 1.13.11.54). Catalysed by 1,2-dihydroxy-3-keto-5-methylthiopentene dioxygenase: KAQ61_08790.
- 4-Methylthio-2-oxobutanoic acid <=> L-Methionine. 4-Methylthio-2-oxobutanoic acid + L-Glutamate <=> L-Methionine + 2-Oxoglutarate (R07396, EC 2.6.1.57). Catalysed by aromatic-amino-acid transaminase: KAQ61_06145.
- Geranylgeranyl diphosphate <=> Prephytoene diphosphate. 2 Geranylgeranyl diphosphate <=> Diphosphate + Prephytoene diphosphate (R02065, EC 2.5.1.32). Catalysed by 15-cis-phytoene synthase: hpnD (KAQ61_10030).
- Prephytoene diphosphate <=> 15-cis-Phytoene. Prephytoene diphosphate <=> Diphosphate + 15-cis-Phytoene (R04218, EC 2.5.1.32). Catalysed by 15-cis-phytoene synthase: hpnD.
- 5-Oxopentanoate <=> Glutarate. 5-Oxopentanoate + NAD+ + H2O <=> Glutarate + NADH + H+ (R02401, EC 1.2.1.20). Catalysed by succinate-semialdehyde dehydrogenase / glutarate-semialdehyde dehydrogenase: KAQ61_08285, KAQ61_14315.
- Glutarate <=> Glutaryl-CoA. Glutarate + Succinyl-CoA <=> Glutaryl-CoA + Succinate (R13035, EC 2.8.3.-). Catalysed by glutaryl-CoA transferase: KAQ61_11130.
- Glutaryl-CoA <=> Crotonoyl-CoA. Glutaryl-CoA + Electron-transferring flavoprotein <=> Crotonoyl-CoA + Reduced electron-transferring flavoprotein + CO2 (R02488, EC 1.3.8.6). Catalysed by glutaryl-CoA dehydrogenase: KAQ61_11125.
- 1,4-Dihydroxy-2-naphthoyl-CoA <=> 1,4-Dihydroxy-2-naphthoate. 1,4-Dihydroxy-2-naphthoyl-CoA + H2O <=> 1,4-Dihydroxy-2-naphthoate + CoA (R07262, EC 3.1.2.28). Catalysed by 1,4-dihydroxy-2-naphthoyl-CoA hydrolase: KAQ61_16820.
- L-2-Aminoadipate <=> 2-Oxoadipate. L-2-Aminoadipate + 2-Oxoglutarate <=> 2-Oxoadipate + L-Glutamate (R01939, EC 2.6.1.39). Catalysed by 2-aminoadipate transaminase: KAQ61_10165, KAQ61_18150.
- 2-Oxoadipate <=> (R)-2-Hydroxyglutarate. 2-Oxoadipate + Oxygen <=> (R)-2-Hydroxyglutarate + CO2 (R13011, EC 1.13.11.93). Catalysed by 2-oxoadipate dioxygenase/decarboxylase: KAQ61_14405.
- Hydroxypyruvate <=> D-Glycerate. D-Glycerate + NAD+ <=> Hydroxypyruvate + NADH + H+ (R01388, EC 1.1.1.81). Catalysed by glyoxylate/hydroxypyruvate/2-ketogluconate reductase: KAQ61_05000; glyoxylate/hydroxypyruvate reductase: KAQ61_00035.
- D-Glycerate <=> 2-Phospho-D-glycerate. D-Glycerate + ATP <=> 2-Phospho-D-glycerate + ADP (R08572, EC 2.7.1.165). Catalysed by glycerate 2-kinase: KAQ61_06540.
- alpha-D-Glucose 6-phosphate <=> beta-D-Glucose 6-phosphate (R02739, EC 5.1.3.15, 5.3.1.9). Catalysed by glucose-6-phosphate 1-epimerase: KAQ61_00580; glucose-6-phosphate isomerase: pgi.
- 2-Phosphoglycolate <=> Glycolate. 2-Phosphoglycolate + H2O <=> Glycolate + Orthophosphate (R01334, EC 3.1.3.18). Catalysed by phosphoglycolate phosphatase: KAQ61_01890, KAQ61_04495, gph (KAQ61_15275).
- Glycolate + Oxygen <=> Glyoxylate + Hydrogen peroxide (R00475, EC 1.1.3.15). Catalysed by glycolate dehydrogenase FAD-linked subunit: KAQ61_14915; glycolate dehydrogenase FAD-binding subunit: glcE (KAQ61_17310); glycolate dehydrogenase iron-sulfur subunit: glcF (KAQ61_17315).
- Glyoxylate + L-Glutamate <=> 2-Oxoglutarate + Glycine. Glycine + 2-Oxoglutarate <=> Glyoxylate + L-Glutamate (R00372, EC 2.6.1.-). Catalysed by 2-aminoadipate transaminase: KAQ61_10165, KAQ61_18150.
- Glyoxylate <=> Glycine. L-Alanine + Glyoxylate <=> Pyruvate + Glycine (R00369, EC 2.6.1.-). Catalysed by 2-aminoadipate transaminase: KAQ61_10165, KAQ61_18150.
- Hydroxypyruvate <=> D-Glycerate. D-Glycerate + NADP+ <=> Hydroxypyruvate + NADPH + H+ (R01392, EC 1.1.1.79, 1.1.1.81). Catalysed by glyoxylate/hydroxypyruvate/2-ketogluconate reductase: KAQ61_05000; glyoxylate/hydroxypyruvate reductase: KAQ61_00035.
- Uridine <=> alpha-D-Ribose 1-phosphate. Uridine + Orthophosphate <=> Uracil + alpha-D-Ribose 1-phosphate (R01876, EC 2.4.2.2). Catalysed by purine/pyrimidine-nucleoside phosphorylase: KAQ61_04860.
- Demethylmenaquinol <=> Menaquinol. Demethylmenaquinol + S-Adenosyl-L-methionine <=> Menaquinol + S-Adenosyl-L-homocysteine (R09736, EC 2.1.1.163). Catalysed by demethylmenaquinone methyltransferase / 2-methoxy-6-polyprenyl-1,4-benzoquinol methylase: ubiE (KAQ61_00875).
- 4-Hydroxybenzoate + all-trans-Polyprenyl diphosphate <=> 4-Hydroxy-3-polyprenylbenzoate. all-trans-Polyprenyl diphosphate + 4-Hydroxybenzoate <=> 4-Hydroxy-3-polyprenylbenzoate + Diphosphate (R05000, EC 2.5.1.39). Catalysed by 4-hydroxybenzoate polyprenyltransferase: ubiA (KAQ61_15160).
- 2-Polyprenyl-6-hydroxyphenol <=> 2-Polyprenyl-6-methoxyphenol. 2-Polyprenyl-6-hydroxyphenol + S-Adenosyl-L-methionine <=> 2-Polyprenyl-6-methoxyphenol + S-Adenosyl-L-homocysteine (R08769, EC 2.1.1.222). Catalysed by 2-polyprenyl-6-hydroxyphenyl methylase / 3-demethylubiquinone-9 3-methyltransferase: ubiG (KAQ61_05195).
- 2-Methoxy-6-all-trans-polyprenyl-1,4-benzoquinol <=> 5-Methoxy-2-methyl-3-(all-trans-polyprenyl)benzene-1,4-diol. S-Adenosyl-L-methionine + 2-Methoxy-6-all-trans-polyprenyl-1,4-benzoquinol <=> S-Adenosyl-L-homocysteine + 5-Methoxy-2-methyl-3-(all-trans-polyprenyl)benzene-1,4-diol (R09737, EC 2.1.1.201). Catalysed by demethylmenaquinone methyltransferase / 2-methoxy-6-polyprenyl-1,4-benzoquinol methylase: ubiE.
- 3-Demethylubiquinol <=> Ubiquinol. S-Adenosyl-L-methionine + 3-Demethylubiquinol <=> S-Adenosyl-L-homocysteine + Ubiquinol (R12657, EC 2.1.1.64). Catalysed by 2-polyprenyl-6-hydroxyphenyl methylase / 3-demethylubiquinone-9 3-methyltransferase: ubiG.
- p-Tolualdehyde <=> Toluate. p-Tolualdehyde + NADP+ + H2O <=> Toluate + NADPH + H+ (R05289, EC 1.2.1.28). Catalysed by benzaldehyde dehydrogenase (NAD): KAQ61_02810.
- 2-Methylbenzaldehyde <=> o-Toluate. 2-Methylbenzaldehyde + NADP+ + H2O <=> o-Toluate + NADPH + H+ (R05663, EC 1.2.1.28). Catalysed by benzaldehyde dehydrogenase (NAD): KAQ61_02810.
- 3-Methylbenzaldehyde <=> m-Methylbenzoate. 3-Methylbenzaldehyde + NADP+ + H2O <=> m-Methylbenzoate + NADPH + H+ (R05664, EC 1.2.1.28). Catalysed by benzaldehyde dehydrogenase (NAD): KAQ61_02810.
- 5-Carboxy-2-pentenoyl-CoA <=> (3S)-3-Hydroxyadipyl-CoA. 5-Carboxy-2-pentenoyl-CoA + H2O <=> (3S)-3-Hydroxyadipyl-CoA (R06942, EC 4.2.1.17). Catalysed by enoyl-CoA hydratase: KAQ61_13165.
- (3S)-3-Hydroxyadipyl-CoA <=> 3-Oxoadipyl-CoA. (3S)-3-Hydroxyadipyl-CoA + NAD+ <=> 3-Oxoadipyl-CoA + NADH + H+ (R06941, EC 1.1.1.157). Catalysed by 3-hydroxybutyryl-CoA dehydrogenase: KAQ61_08250, KAQ61_14675.
- 3-Oxoadipyl-CoA <=> Succinyl-CoA. Succinyl-CoA + Acetyl-CoA <=> CoA + 3-Oxoadipyl-CoA (R00829, EC 2.3.1.16). Catalysed by acetyl-CoA acyltransferase: KAQ61_13590.
- Coproporphyrin III <=> Fe-coproporphyrin III. Fe-coproporphyrin III + 2 H+ <=> Coproporphyrin III + Fe2+ (R11329, EC 4.99.1.9). Catalysed by protoporphyrin/coproporphyrin ferrochelatase: KAQ61_10055.
- L-Formylkynurenine <=> L-Kynurenine. L-Formylkynurenine + H2O <=> Formate + L-Kynurenine (R01959, EC 3.5.1.9). Catalysed by arylformamidase: KAQ61_07390; arylformamidase: kynB (KAQ61_11310).
- Nicotinate D-ribonucleotide <=> Deamino-NAD+. ATP + Nicotinate D-ribonucleotide <=> Diphosphate + Deamino-NAD+ (R03005, EC 2.7.7.1). Catalysed by bifunctional NMN adenylyltransferase/nudix hydrolase: KAQ61_14080.
- Deamino-NAD+ <=> NAD+. ATP + Deamino-NAD+ + L-Glutamine + H2O <=> AMP + Diphosphate + NAD+ + L-Glutamate (R00257, EC 6.3.5.1). Catalysed by NAD+ synthase (glutamine-hydrolysing): KAQ61_04290.
- Pyruvate <=> L-Alanine. L-Alanine + 2-Oxoglutarate <=> Pyruvate + L-Glutamate (R00258, EC 2.6.1.2). Catalysed by alanine-synthesizing transaminase: KAQ61_02220.
- N-Acetyl-L-citrulline <=> L-Citrulline. N-Acetyl-L-citrulline + H2O <=> Acetate + L-Citrulline (R09107, EC 3.5.1.16). Catalysed by acetylornithine deacetylase: argE.
- Anthraniloyl-CoA <=> 2-Methylquinolin-4-ol. Anthraniloyl-CoA + 2 Malonyl-CoA <=> 2-Methylquinolin-4-ol + 3 CO2 + 3 CoA (R12049, EC 2.3.1.-). Catalysed by acyl carrier protein: acpP (KAQ61_01940).
- Indoleglycerol phosphate <=> Indole. Indoleglycerol phosphate <=> Indole + D-Glyceraldehyde 3-phosphate (R02340, EC 4.2.1.20). Catalysed by tryptophan synthase alpha chain: trpA; tryptophan synthase beta chain: trpB.
- Acetate <=> Acetyl-CoA. ATP + Acetate + CoA <=> AMP + Diphosphate + Acetyl-CoA (R00235, EC 6.2.1.1). Catalysed by acetyl-CoA synthetase: acs (KAQ61_09880).
- D-Glucose 1-phosphate <=> UDP-glucose. UTP + D-Glucose 1-phosphate <=> Diphosphate + UDP-glucose (R00289, EC 2.7.7.9). Catalysed by UTP--glucose-1-phosphate uridylyltransferase: galU (KAQ61_11025).
- L-Gulonate <=> L-Gulono-1,4-lactone. L-Gulono-1,4-lactone + H2O <=> L-Gulonate (R02933, EC 3.1.1.17). Catalysed by gluconolactonase: KAQ61_14440, KAQ61_17135.
- 5,10-Methylenetetrahydrofolate <=> 5-Methyltetrahydrofolate. 5-Methyltetrahydrofolate + NAD+ <=> 5,10-Methylenetetrahydrofolate + NADH + H+ (R07168, EC 1.5.1.54). Catalysed by methylenetetrahydrofolate reductase (NADH): metF (KAQ61_14615).
- Thiamin monophosphate <=> Thiamine. Thiamin monophosphate + H2O <=> Thiamine + Orthophosphate (R02135, EC 3.1.3.100). Catalysed by ribosome biogenesis GTPase / thiamine phosphate phosphatase: rsgA (KAQ61_01505).
- N-Formyl-L-glutamate <=> L-Glutamate. N-Formyl-L-glutamate + H2O <=> Formate + L-Glutamate (R00525, EC 3.5.1.68). Catalysed by N-formylglutamate deformylase: hutG (KAQ61_16975).
- L-Threonine <=> 2-Oxobutanoate. L-Threonine <=> 2-Oxobutanoate + Ammonia (R00996, EC 4.3.1.19). Catalysed by threonine dehydratase: ilvA (KAQ61_14215), KAQ61_16840.
- S-Adenosyl-L-homocysteine <=> S-Ribosyl-L-homocysteine. S-Adenosyl-L-homocysteine + H2O <=> S-Ribosyl-L-homocysteine + Adenine (R00194, EC 3.2.2.9). Catalysed by adenosylhomocysteine nucleosidase: KAQ61_16270.
- Ammonia <=> L-Glutamine. ATP + L-Glutamate + Ammonia <=> ADP + Orthophosphate + L-Glutamine (R00253, EC 6.3.1.2). Catalysed by glutamine synthetase: glnA (KAQ61_10585).
- Very-long-chain acyl-CoA <=> Very-long-chain alpha-carboxyacyl-CoA. ATP + Very-long-chain acyl-CoA + HCO3- <=> ADP + Orthophosphate + Very-long-chain alpha-carboxyacyl-CoA (R13256, EC 6.4.1.-). Catalysed by acetyl-CoA/propionyl-CoA/long-chain acyl-CoA carboxylase, biotin carboxylase, biotin carboxyl carrier protein: KAQ61_04700.
- (2R)-3-Sulfolactate <=> 3-Sulfopyruvate. (2R)-3-Sulfolactate + NAD+ <=> 3-Sulfopyruvate + NADH + H+ (R07136, EC 1.1.1.37). Catalysed by malate dehydrogenase: KAQ61_03610.
- L-Arginine <=> L-Ornithine + Urea. L-Arginine + H2O <=> L-Ornithine + Urea (R00551, EC 3.5.3.1). Catalysed by arginase: rocF (KAQ61_08010).
- L-Aspartate 4-semialdehyde <=> L-2,4-Diaminobutanoate. L-Glutamate + L-Aspartate 4-semialdehyde <=> 2-Oxoglutarate + L-2,4-Diaminobutanoate (R06977, EC 2.6.1.76). Catalysed by diaminobutyrate-2-oxoglutarate transaminase: KAQ61_12115.
- Sedoheptulose 7-phosphate <=> D-glycero-beta-D-manno-Heptose 7-phosphate (R05645, EC 5.3.1.28). Catalysed by D-sedoheptulose 7-phosphate isomerase: KAQ61_15005.
- D-glycero-beta-D-manno-Heptose 1,7-bisphosphate <=> D-glycero-beta-D-manno-Heptose 1-phosphate. D-glycero-beta-D-manno-Heptose 1,7-bisphosphate + H2O <=> D-glycero-beta-D-manno-Heptose 1-phosphate + Orthophosphate (R05647, EC 3.1.3.82). Catalysed by D-glycero-D-manno-heptose 1,7-bisphosphate phosphatase: KAQ61_13750.
- 4-Fumarylacetoacetate <=> Acetoacetate + Fumarate. Acetoacetate + Fumarate <=> 4-Fumarylacetoacetate + H2O (R01364, EC 3.7.1.2). Catalysed by fumarylacetoacetate (FAA) hydrolase: KAQ61_14885.
- Propanoyl-CoA <=> Propenoyl-CoA. Electron-transferring flavoprotein + Propanoyl-CoA <=> Reduced electron-transferring flavoprotein + Propenoyl-CoA (R04432, EC 1.3.8.1). Catalysed by butyryl-CoA dehydrogenase: KAQ61_00315.
- 3-Oxopropanoate <=> Acetyl-CoA. 3-Oxopropanoate + CoA + NAD+ <=> Acetyl-CoA + CO2 + NADH + H+ (R00705, EC 1.2.1.18, 1.2.1.27). Catalysed by malonate-semialdehyde dehydrogenase (acetylating) / methylmalonate-semialdehyde dehydrogenase: KAQ61_06085, KAQ61_11885.
- 3-Oxopropanoate <=> Acetyl-CoA. 3-Oxopropanoate + CoA + NADP+ <=> Acetyl-CoA + CO2 + NADPH + H+ (R00706, EC 1.2.1.18). Catalysed by malonate-semialdehyde dehydrogenase (acetylating) / methylmalonate-semialdehyde dehydrogenase: KAQ61_06085, KAQ61_11885.
- 5-Carboxymethyl-2-hydroxymuconate <=> 5-Carboxy-2-oxohept-3-enedioate (R04379, EC 5.3.3.10). Catalysed by 5-carboxymethyl-2-hydroxymuconate isomerase: KAQ61_12265.
- Acetoacetate <=> (R)-3-Hydroxybutanoate. (R)-3-Hydroxybutanoate + NAD+ <=> Acetoacetate + NADH + H+ (R01361, EC 1.1.1.30). Catalysed by 3-hydroxybutyrate dehydrogenase: KAQ61_04650.
- 1-Dephospho-KDO2-lipid A <=> 1-PEtN-KDO2-lipid A. Phosphatidylethanolamine + 1-Dephospho-KDO2-lipid A <=> Diacylglycerol + 1-PEtN-KDO2-lipid A (R12202, EC 2.7.8.43). Catalysed by lipid A ethanolaminephosphotransferase: KAQ61_04705.
- L-Serine <=> Pyruvate. L-Serine <=> Pyruvate + Ammonia (R00220, EC 4.3.1.19). Catalysed by threonine dehydratase: ilvA, KAQ61_16840.
- 8-Amino-7-(carboxyamino)nonanoate <=> Dethiobiotin. 8-Amino-7-(carboxyamino)nonanoate + ATP <=> Dethiobiotin + ADP + Orthophosphate (R12934, EC 6.3.3.3). Catalysed by dethiobiotin synthetase: bioD.
- CDP-4-dehydro-6-deoxy-D-glucose <=> CDP-4-dehydro-3,6-dideoxy-D-glucose. CDP-4-dehydro-3,6-dideoxy-D-glucose + NAD+ + H2O <=> CDP-4-dehydro-6-deoxy-D-glucose + NADH + H+ (R03391, EC 1.17.1.1). Catalysed by CDP-4-dehydro-6-deoxyglucose reductase, E3: KAQ61_02965.
- CDP-4-dehydro-6-deoxy-D-glucose <=> CDP-4-dehydro-3,6-dideoxy-D-glucose. CDP-4-dehydro-3,6-dideoxy-D-glucose + NADP+ + H2O <=> CDP-4-dehydro-6-deoxy-D-glucose + NADPH + H+ (R03392, EC 1.17.1.1). Catalysed by CDP-4-dehydro-6-deoxyglucose reductase, E3: KAQ61_02965.
- 1D-myo-Inositol 3-phosphate <=> myo-Inositol. 1D-myo-Inositol 3-phosphate + H2O <=> myo-Inositol + Orthophosphate (R01187, EC 3.1.3.25). Catalysed by myo-inositol-1(or 4)-monophosphatase: KAQ61_03545.
- (S)-Malate <=> Pyruvate + CO2. (S)-Malate + NADP+ <=> Pyruvate + CO2 + NADPH + H+ (R00216, EC 1.1.1.40). Catalysed by malate dehydrogenase (oxaloacetate-decarboxylating)(NADP+): KAQ61_11495, KAQ61_16325.
- Sulfate <=> Adenylyl sulfate. ATP + Sulfate <=> Diphosphate + Adenylyl sulfate (R00529, EC 2.7.7.4). Catalysed by sulfate adenylyltransferase subunit 1: KAQ61_08065; sulfate adenylyltransferase subunit 2: cysD (KAQ61_08060).
- 3'-Phosphoadenylyl sulfate <=> Sulfite. Thioredoxin + 3'-Phosphoadenylyl sulfate <=> Thioredoxin disulfide + Sulfite + Adenosine 3',5'-bisphosphate (R02021, EC 1.8.4.8). Catalysed by phosphoadenosine phosphosulfate reductase: KAQ61_08055.
- Sulfite <=> Hydrogen sulfide. Hydrogen sulfide + 3 NADP+ + 3 H2O <=> Sulfite + 3 NADPH + 3 H+ (R00858, EC 1.8.1.2). Catalysed by sulfite reductase (NADPH) hemoprotein beta-component: KAQ61_08045.
- UDP-alpha-D-galactose <=> UDP-glucose. UDP-glucose <=> UDP-alpha-D-galactose (R00291, EC 5.1.3.2). Catalysed by UDP-glucose 4-epimerase: galE (KAQ61_13730).
- 2-Oxo-2,3-dihydrofuran-5-acetate <=> 3-Oxoadipate. 2-Oxo-2,3-dihydrofuran-5-acetate + H2O <=> 3-Oxoadipate (R02991, EC 3.1.1.24). Catalysed by 3-oxoadipate enol-lactonase: KAQ61_12830.
- 1-Acyl-sn-glycerol 3-phosphate <=> Phosphatidate. Phosphatidate + CoA <=> 1-Acyl-sn-glycerol 3-phosphate + Acyl-CoA (R02241, EC 2.3.1.51). Catalysed by 1-acyl-sn-glycerol-3-phosphate acyltransferase: KAQ61_13020, KAQ61_13745.
- (S)-1-Pyrroline-5-carboxylate <=> L-Proline. L-Proline + NAD+ <=> (S)-1-Pyrroline-5-carboxylate + NADH + H+ (R01248, EC 1.5.1.2). Catalysed by pyrroline-5-carboxylate reductase: KAQ61_15145.
- Succinate semialdehyde <=> Succinate. Succinate semialdehyde + NAD+ + H2O <=> Succinate + NADH + H+ (R00713, EC 1.2.1.16). Catalysed by succinate-semialdehyde dehydrogenase / glutarate-semialdehyde dehydrogenase: KAQ61_08285, KAQ61_14315.
- Succinate semialdehyde <=> Succinate. Succinate semialdehyde + NADP+ + H2O <=> Succinate + NADPH + H+ (R00714, EC 1.2.1.16, 1.2.1.79). Catalysed by succinate-semialdehyde dehydrogenase / glutarate-semialdehyde dehydrogenase: KAQ61_08285, KAQ61_14315.
- Prephenate <=> L-Arogenate. Oxaloacetate + L-Arogenate <=> L-Aspartate + Prephenate (R01731, EC 2.6.1.57). Catalysed by aromatic-amino-acid transaminase: KAQ61_06145.
- Benzaldehyde <=> Benzoate. Benzaldehyde + NAD+ + H2O <=> Benzoate + NADH + H+ (R01419, EC 1.2.1.28). Catalysed by benzaldehyde dehydrogenase (NAD): KAQ61_02810.
- L-Arogenate <=> L-Phenylalanine. L-Arogenate <=> L-Phenylalanine + H2O + CO2 (R00691, EC 4.2.1.51). Catalysed by chorismate mutase / prephenate dehydratase: pheA.
- D-Arginine <=> 5-Guanidino-2-oxopentanoate. D-Arginine + Acceptor + H2O <=> 5-Guanidino-2-oxopentanoate + Ammonia + Reduced acceptor (R11018, EC 1.4.99.6). Catalysed by D-arginine dehydrogenase: KAQ61_15905.
- Hexadecanoic acid <=> Palmitoyl-CoA. ATP + Hexadecanoic acid + CoA <=> AMP + Palmitoyl-CoA + Diphosphate (R01280, EC 6.2.1.3). Catalysed by long-chain-fatty-acid---CoA ligase: KAQ61_13785, KAQ61_14755, KAQ61_16265.
- Ubiquinone + NADH + H+ => Ubiquinol + NAD+. Ubiquinone + NADH + H+ + 4 H+ <=> Ubiquinol + NAD+ + 4 H+ (R11945, EC 7.1.1.2). Catalysed by NADH-quinone oxidoreductase subunit A: KAQ61_02405; NADH-quinone oxidoreductase subunit B: KAQ61_02410; NADH-quinone oxidoreductase subunit C: KAQ61_02415; NADH-quinone oxidoreductase subunit D: KAQ61_02420; NADH-quinone oxidoreductase subunit E: nuoE (KAQ61_02425); NADH-quinone oxidoreductase subunit F: nuoF (KAQ61_02430); NADH-quinone oxidoreductase subunit G: KAQ61_02435; NADH-quinone oxidoreductase subunit H: nuoH (KAQ61_02440); NADH-quinone oxidoreductase subunit I: nuoI (KAQ61_02445); NADH-quinone oxidoreductase subunit J: KAQ61_02450; NADH-quinone oxidoreductase subunit K: nuoK (KAQ61_02455); NADH-quinone oxidoreductase subunit L: nuoL (KAQ61_02460); NADH-quinone oxidoreductase subunit M: KAQ61_02465; NADH-quinone oxidoreductase subunit N: nuoN (KAQ61_02470).
- D-Ribose 5-phosphate <=> 5-Phospho-alpha-D-ribose 1-diphosphate. ATP + D-Ribose 5-phosphate <=> AMP + 5-Phospho-alpha-D-ribose 1-diphosphate (R01049, EC 2.7.6.1). Catalysed by ribose-phosphate pyrophosphokinase: KAQ61_00985.
- Thiosulfate <=> Sulfate. Thiosulfate + 5 H2O + 8 Ferricytochrome c <=> 2 Sulfate + 8 Ferrocytochrome c + 10 H+ (R10151). Catalysed by sulfur-oxidizing protein SoxY: KAQ61_12205; sulfur-oxidizing protein SoxZ: soxZ (KAQ61_12210).
- Hydrogen sulfide <=> Sulfur. Hydrogen sulfide + 2 Ferricytochrome c <=> Sulfur + 2 Ferrocytochrome c + 2 H+ (R09499, EC 1.8.2.3). Catalysed by sulfide dehydrogenase [flavocytochrome c] flavoprotein chain: KAQ61_12190; cytochrome subunit of sulfide dehydrogenase: KAQ61_12185.
- 2-Oxoadipate <=> Glutaryl-CoA. 2-Oxoadipate + CoA + NAD+ <=> Glutaryl-CoA + CO2 + NADH + H+ (R01933, EC 1.2.1.-). Catalysed by dihydrolipoyl dehydrogenase: lpdA, KAQ61_13015; 2-oxoglutarate dehydrogenase E2 component (dihydrolipoamide succinyltransferase): odhB.
- Malonyl-[acyl-carrier protein] + Hexadecanoyl-[acp] <=> 3-Oxostearoyl-[acp]. Hexadecanoyl-[acp] + Malonyl-[acyl-carrier protein] <=> 3-Oxostearoyl-[acp] + Acyl-carrier protein + CO2 (R07762, EC 2.3.1.179, 2.3.1.41). Catalysed by 3-oxoacyl-[acyl-carrier-protein] synthase I: fabB; 3-oxoacyl-[acyl-carrier-protein] synthase II: fabF.
- 3-Oxostearoyl-[acp] <=> (3R)-3-Hydroxyoctadecanoyl-[acyl-carrier protein]. 3-Oxostearoyl-[acp] + NADPH + H+ <=> (3R)-3-Hydroxyoctadecanoyl-[acyl-carrier protein] + NADP+ (R07763, EC 1.1.1.100). Catalysed by 3-oxoacyl-[acyl-carrier protein] reductase: KAQ61_01300, fabG, KAQ61_08305, KAQ61_08315, KAQ61_08320, KAQ61_08395, KAQ61_18295.
- (3R)-3-Hydroxyoctadecanoyl-[acyl-carrier protein] <=> (2E)-Octadecenoyl-[acp]. (3R)-3-Hydroxyoctadecanoyl-[acyl-carrier protein] <=> (2E)-Octadecenoyl-[acp] + H2O (R07764, EC 2.3.1.-, 4.2.1.-). Catalysed by 3-hydroxyacyl-[acyl-carrier-protein] dehydratase: fabZ.
- (2E)-Octadecenoyl-[acp] <=> Octadecanoyl-[acyl-carrier protein]. (2E)-Octadecenoyl-[acp] + NADH + H+ <=> Octadecanoyl-[acyl-carrier protein] + NAD+ (R07765, EC 1.3.1.9). Catalysed by enoyl-[acyl-carrier protein] reductase I: fabI.
- Retinol <=> Retinal. Retinol + NAD+ <=> Retinal + NADH + H+ (R02124, EC 1.1.1.1). Catalysed by S-(hydroxymethyl)glutathione dehydrogenase / alcohol dehydrogenase: KAQ61_10750, KAQ61_11745.
- CoA <=> Acyl-carrier protein. CoA + Apo-[acyl-carrier protein] <=> Adenosine 3',5'-bisphosphate + Acyl-carrier protein (R01625, EC 2.7.8.7). Catalysed by holo-[acyl-carrier protein] synthase: KAQ61_02005.
- Acetoacetyl-CoA <=> Acetoacetate. Succinyl-CoA + Acetoacetate <=> Succinate + Acetoacetyl-CoA (R00410, EC 2.8.3.5). Catalysed by 3-oxoacid CoA-transferase subunit A: KAQ61_05925; 3-oxoacid CoA-transferase subunit B: KAQ61_05930.
- Acetoacetyl-CoA <=> Acetoacetate. ATP + Acetoacetate + CoA <=> AMP + Diphosphate + Acetoacetyl-CoA (R01357, EC 6.2.1.16). Catalysed by acetoacetyl-CoA synthetase: KAQ61_16865.
- Acetoacetyl-CoA <=> (S)-3-Hydroxybutanoyl-CoA. (S)-3-Hydroxybutanoyl-CoA + NADP+ <=> Acetoacetyl-CoA + NADPH + H+ (R01976, EC 1.1.1.157). Catalysed by 3-hydroxybutyryl-CoA dehydrogenase: KAQ61_08250, KAQ61_14675.
- (R)-3-Hydroxybutanoyl-CoA <=> Poly-beta-hydroxybutyrate. n (R)-3-Hydroxybutanoyl-CoA <=> Poly-beta-hydroxybutyrate + n CoA (R04254, EC 2.3.1.304). Catalysed by poly[(R)-3-hydroxyalkanoate] polymerase subunit PhaC: phaC (KAQ61_06705), KAQ61_14665.
- Poly-beta-hydroxybutyrate <=> (R)-3-((R)-3-Hydroxybutanoyloxy)butanoate. Poly-beta-hydroxybutyrate + H2O <=> Poly[(R)-3-hydroxybutanoate]x + (R)-3-((R)-3-Hydroxybutanoyloxy)butanoate (R05118, EC 3.1.1.75). Catalysed by poly(3-hydroxybutyrate) depolymerase: KAQ61_06765.
- 3-Oxopropanoate <=> beta-Alanine. L-Alanine + 3-Oxopropanoate <=> Pyruvate + beta-Alanine (R00907, EC 2.6.1.18). Catalysed by beta-alanine--pyruvate transaminase: KAQ61_11880.
- Propanoyl-CoA <=> Propanoyl phosphate. Propanoyl-CoA + Orthophosphate <=> Propanoyl phosphate + CoA (R00921, EC 2.3.1.8). Catalysed by phosphate acetyltransferase: KAQ61_14655.
- Propanoyl-CoA <=> 2-Methylacetoacetyl-CoA. Propanoyl-CoA + Acetyl-CoA <=> CoA + 2-Methylacetoacetyl-CoA (R00927, EC 2.3.1.16). Catalysed by acetyl-CoA acyltransferase: KAQ61_13590.
- 2,5-Dichloro-4-oxohex-2-enedioate <=> 2,5-Dichloro-carboxymethylenebut-2-en-4-olide. 2,5-Dichloro-carboxymethylenebut-2-en-4-olide + H2O <=> 2,5-Dichloro-4-oxohex-2-enedioate (R06835, EC 3.1.1.45). Catalysed by carboxymethylenebutenolidase: KAQ61_17560.
- Fumarate <=> L-Aspartate. L-Aspartate <=> Fumarate + Ammonia (R00490, EC 4.3.1.1). Catalysed by aspartate ammonia-lyase: KAQ61_15955.
- L-Glutamate <=> L-Glutamine. L-Glutamine + H2O <=> L-Glutamate + Ammonia (R00256, EC 3.5.1.38, 6.3.5.5). Catalysed by carbamoyl-phosphate synthase large subunit: carB; carbamoyl-phosphate synthase small subunit: carA; glutamin-(asparagin-)ase: KAQ61_18045.
- L-Glutamate <=> D-Glutamate (R00260, EC 5.1.1.3). Catalysed by glutamate racemase: murI (KAQ61_04105).
- 2-Oxoglutarate <=> L-Glutamate. 2 L-Glutamate + NADP+ <=> L-Glutamine + 2-Oxoglutarate + NADPH + H+ (R00114, EC 1.4.1.13). Catalysed by glutamate synthase (NADPH) large chain: KAQ61_00465; glutamate synthase (NADPH) small chain: KAQ61_00470.
- L-Glutamate <=> (S)-1-Pyrroline-5-carboxylate. (S)-1-Pyrroline-5-carboxylate + NAD+ + 2 H2O <=> L-Glutamate + NADH + H+ (R00707, EC 1.2.1.88). Catalysed by RHH-type transcriptional regulator, proline utilization regulon repressor / proline dehydrogenase / delta 1-pyrroline-5-carboxylate dehydrogenase: putA.
- 2-Oxoglutarate <=> L-Glutamate. L-Glutamate + NAD+ + H2O <=> 2-Oxoglutarate + Ammonia + NADH + H+ (R00243, EC 1.4.1.3). Catalysed by glutamate dehydrogenase (NAD(P)+): KAQ61_17005.
- Glyoxylate <=> Glycolate. Glycolate + NADP+ <=> Glyoxylate + NADPH + H+ (R00465, EC 1.1.1.79). Catalysed by glyoxylate/hydroxypyruvate/2-ketogluconate reductase: KAQ61_05000; glyoxylate/hydroxypyruvate reductase: KAQ61_00035.
- L-erythro-4-Hydroxyglutamate <=> L-1-Pyrroline-3-hydroxy-5-carboxylate. L-1-Pyrroline-3-hydroxy-5-carboxylate + NAD+ + 2 H2O <=> L-erythro-4-Hydroxyglutamate + NADH + H+ (R04444, EC 1.2.1.88). Catalysed by RHH-type transcriptional regulator, proline utilization regulon repressor / proline dehydrogenase / delta 1-pyrroline-5-carboxylate dehydrogenase: putA.
- L-erythro-4-Hydroxyglutamate <=> L-1-Pyrroline-3-hydroxy-5-carboxylate. L-1-Pyrroline-3-hydroxy-5-carboxylate + NADP+ + 2 H2O <=> L-erythro-4-Hydroxyglutamate + NADPH + H+ (R04445, EC 1.2.1.88). Catalysed by RHH-type transcriptional regulator, proline utilization regulon repressor / proline dehydrogenase / delta 1-pyrroline-5-carboxylate dehydrogenase: putA.
- L-erythro-4-Hydroxyglutamate <=> L-4-Hydroxyglutamate semialdehyde. L-erythro-4-Hydroxyglutamate + NADH + H+ <=> L-4-Hydroxyglutamate semialdehyde + NAD+ + H2O (R05051, EC 1.2.1.88). Catalysed by RHH-type transcriptional regulator, proline utilization regulon repressor / proline dehydrogenase / delta 1-pyrroline-5-carboxylate dehydrogenase: putA.
- Glyoxylate <=> Glycolate. Glycolate + Acceptor <=> Glyoxylate + Reduced acceptor (R00476, EC 1.1.99.14). Catalysed by glycolate dehydrogenase FAD-linked subunit: KAQ61_14915; glycolate dehydrogenase FAD-binding subunit: glcE; glycolate dehydrogenase iron-sulfur subunit: glcF.
- L-Aspartate <=> D-Aspartate (R00491, EC 5.1.1.13). Catalysed by aspartate racemase: KAQ61_16815.
- Pyruvate <=> (S)-Lactate. (S)-Lactate + 2 Ferricytochrome c <=> Pyruvate + 2 Ferrocytochrome c + 2 H+ (R00196, EC 1.1.2.3). Catalysed by L-lactate dehydrogenase (cytochrome): KAQ61_13255, lldD (KAQ61_13275).
- Acetate <=> Acetyl adenylate. ATP + Acetate <=> Diphosphate + Acetyl adenylate (R00316, EC 6.2.1.1). Catalysed by acetyl-CoA synthetase: acs.
- Acetyl adenylate <=> Acetyl-CoA. Acetyl adenylate + CoA <=> AMP + Acetyl-CoA (R00236, EC 6.2.1.1). Catalysed by acetyl-CoA synthetase: acs.
- Acetaldehyde <=> Acetate. Acetaldehyde + NADP+ + H2O <=> Acetate + NADPH + H+ (R00711, EC 1.2.1.-). Catalysed by aldehyde dehydrogenase: KAQ61_13830.
- Pyruvate <=> (R)-Lactate. (R)-Lactate + 2 Ferricytochrome c <=> Pyruvate + 2 Ferrocytochrome c + 2 H+ (R00197, EC 1.1.2.4). Catalysed by D-lactate dehydrogenase (cytochrome): KAQ61_16785.
- Pyruvate <=> Acetyl-CoA. Pyruvate + CoA + NAD+ <=> Acetyl-CoA + CO2 + NADH + H+ (R00209, EC 1.2.1.104). Catalysed by pyruvate dehydrogenase E1 component: aceE (KAQ61_07585); dihydrolipoyl dehydrogenase: lpdA, KAQ61_13015; pyruvate dehydrogenase E2 component (dihydrolipoyllysine-residue acetyltransferase): aceF (KAQ61_07580).
- Pyruvate <=> (S)-Lactate. (S)-Lactate + NAD+ <=> Pyruvate + NADH + H+ (R00703, EC 1.1.1.27). Catalysed by L-lactate dehydrogenase: KAQ61_16910.
